Cardiolipin Biosynthesis CL(a-13:0/a-15:0/i-17:0/18:0) (SMP0412651)

Organism: Mus musculus
Category: Metabolite Pathway / Metabolic

Description:
Cardiolipin (CL) is an important component of the inner mitochondrial membrane where it constitutes about 20% of the total lipid composition. It is essential for the optimal function of numerous enzymes that are involved in mitochondrial energy metabolism (Wikipedia). Cardiolipin biosynthesis occurs mainly in the mitochondria, but there also exists an alternative synthesis route for CDP-diacylglycerol that takes place in the endoplasmic reticulum. This second route may supplement this pathway. All membrane-localized enzymes are coloured dark green in the image. First, dihydroxyacetone phosphate (or glycerone phosphate) from glycolysis is used by the cytosolic enzyme glycerol-3-phosphate dehydrogenase [NAD(+)] to synthesize sn-glycerol 3-phosphate. Second, the mitochondrial outer membrane enzyme glycerol-3-phosphate acyltransferase esterifies an acyl-group to the sn-1 position of sn-glycerol 3-phosphate to form 1-acyl-sn-glycerol 3-phosphate (lysophosphatidic acid or LPA). Third, the enzyme 1-acyl-sn-glycerol-3-phosphate acyltransferase converts LPA into phosphatidic acid (PA or 1,2-diacyl-sn-glycerol 3-phosphate) by esterifying an acyl-group to the sn-2 position of the glycerol backbone. PA is then transferred to the inner mitochondrial membrane to continue cardiolipin synthesis. Fourth, magnesium-dependent phosphatidate cytidylyltransferase catalyzes the conversion of PA into CDP-diacylglycerol. Fifth, CDP-diacylglycerol--glycerol-3-phosphate 3-phosphatidyltransferase synthesizes phosphatidylglycerophosphate (PGP). Sixth, phosphatidylglycerophosphatase and protein-tyrosine phosphatase dephosphorylates PGP to form phosphatidylglycerol (PG). Last, cardiolipin synthase catalyzes the synthesis of cardiolipin by transferring a phosphatidyl group from a second CDP-diacylglycerol to PG. It requires a divalent metal cation cofactor.

Reactions among these elements:
1. Dihydroxyacetone phosphate + NADH => Glycerol 3-phosphate + NAD; catalyst: Glycerol-3-phosphate dehydrogenase [NAD(+)], cytoplasmic (Gpd1)
2. Anteisotridecanoyl-CoA + Glycerol 3-phosphate => Coenzyme A + LysoPA(a-13:0/0:0); catalyst: Glycerol-3-phosphate acyltransferase
3. LysoPA(a-13:0/0:0) + Anteisopentadecanoyl-CoA => PA(a-13:0/a-15:0) + Coenzyme A; catalyst: 1-Acyl-sn-glycerol-3-phosphate acyltransferase epsilon
4. Cytidine triphosphate + PA(a-13:0/a-15:0) => Pyrophosphate + CDP-DG(a-13:0/a-15:0); catalyst: Phosphatidate cytidylyltransferase 2
5. CDP-DG(a-13:0/a-15:0) + Glycerol 3-phosphate => PGP(a-13:0/a-15:0) + Cytidine monophosphate; catalyst: CDP-diacylglycerol--glycerol-3-phosphate 3-phosphatidyltransferase, mitochondrial

Proteins:
Glycerol-3-phosphate dehydrogenase [NAD(+)], cytoplasmic (Gpd1, P13707); Glycerol-3-phosphate dehydrogenase [NAD(+)], cytoplasmic (Gpd1, Q5DTS5); 1-Acyl-sn-glycerol-3-phosphate acyltransferase epsilon (Agpat5, Q9D1E8); 1-acyl-sn-glycerol-3-phosphate acyltransferase epsilon (Agpat5, Q8CGN6); Phosphatidate cytidylyltransferase 2 (Cds2, Q99L43); Phosphatidate cytidylyltransferase 2 (Cds2, Q6NSU1); CDP-diacylglycerol--glycerol-3-phosphate 3-phosphatidyltransferase, mitochondrial (Pgs1, Q8BHF7); CDP-diacylglycerol--glycerol-3-phosphate 3-phosphatidyltransferase, mitochondrial (Pgs1, Q8R4R7); Phosphatidylglycerophosphatase and protein-tyrosine phosphatase 1 (Ptpmt1, Q66GT5); Phosphatidylglycerophosphatase and protein-tyrosine phosphatase 1 (Ptpmt1, Q9D622); Glycerol-3-phosphate acyltransferase; Cardiolipin synthase

Genes in the diagram:
Gpam, Crls1

Metabolites:
Anteisopentadecanoyl-CoA; Anteisotridecanoyl-CoA; CDP-DG(a-13:0/a-15:0); Coenzyme A; Cytidine monophosphate; Cytidine triphosphate; Dihydroxyacetone phosphate; Glycerol 3-phosphate; Hydrogen Ion; LysoPA(a-13:0/0:0); NAD; NADH; PA(a-13:0/a-15:0); PG(16:0/16:0); PGP(a-13:0/a-15:0); Phosphate; Pyrophosphate; Water

References:
PMID 3027100, PMID 3755721, PMID 3015943, PMID 1721057, PMID 16682971, PMID 16141072